One subsystem of 2_gapfilling_blastp (AuReMe/MeneVal), a genome-scale metabolic model of an organism or community that the file does not name: 8 reactions and 19 genes.

reaction | equation | compartment | EC | gene rule | PMID
Enolase | 2-phospho-D-glycerate <-> H2O + phosphoenolpyruvate | cytosol | - | (c1971) or (c3344) or (c4920) | -
Pyruvate kinase I | H+ + phosphoenolpyruvate + ADP -> pyruvate + ATP | cytosol | - | (c2268) or (c2071) | -
Probable phosphoglycerate mutase 2 | 2-phospho-D-glycerate <-> 3-phospho-D-glycerate | cytosol | - | (c4438) or (c0831) or (c5482) | -
Phosphoglycerate kinase | 3-phospho-D-glycerate + ATP <-> 3-phospho-D-glyceroyl phosphate + ADP | cytosol | - | c3504 | -
Glyceraldehyde 3-phosphate dehydrogenase A | D-glyceraldehyde 3-phosphate + phosphate + NAD+ <-> H+ + 3-phospho-D-glyceroyl phosphate + NADH | cytosol | - | (c2184) or (c1843) | -
6-phosphofructokinase isozyme 2 | ATP + β-D-fructofuranose 6-phosphate -> H+ + ADP + β-D-fructose 1,6-bisphosphate | cytosol | - | (c4867) or (c2121) | -
Fructose-bisphosphate aldolase class II | β-D-fructose 1,6-bisphosphate <-> glycerone phosphate + D-glyceraldehyde 3-phosphate | cytosol | - | (c3503) or (c4284) or (c2623) or (c4483) or (c2177) | -
Triosephosphate isomerase | D-glyceraldehyde 3-phosphate <-> glycerone phosphate | cytosol | - | c4871 | -

Subsystem: glycolysis IV (plant cytosol)